# Sulfur cycle - Sphingomonas koreensis
KEGG pathway skr01320
Organism: Sphingomonas koreensis (Prokaryotes > Bacteria > Alphaproteobacteria > Sphingomonas)
Derived from the reference map by orthology, which does not show that the pathway is active here.
Class: Pathway map

Sulfur is one of the six most common chemical elements CHNOPS that constitute living organisms. This map shows a biogeochemical cycle of sulfur compounds and how different microorganisms are responsible for chemical transformations under different environments including atmospheric, hydrospheric and lithospheric environments. Details of chemical reactions and responsible enzymes are shown in map00920 for Sulfur metabolism. Here chemical transformations are represented by KEGG modules, including sulfur reduction from elemental sulfur to hydrogen sulfide by sulfur-reducing bacteria and archaea, sulfide oxidation from hydrogen sulfide to elemental sulfur by sulfur-oxidizing phototrophs, sulfur oxidataion from thiosulfate to sulfate by sulfur-oxidizing chemotrophs, dissimilatory sulfate reduction by sulfate-reducing bacteria and archaea, and assimilatory sulfate reduction by both prokaryotes and eukaryotes excluding animals.

Assimilatory sulfate reduction, sulfate => H2S (module M00176, partly present):
1) Sulfate => Adenylyl sulfate. ATP + Sulfate <=> Diphosphate + Adenylyl sulfate (R00529, EC 2.7.7.4). Catalysed by bifunctional enzyme CysN/CysC: BRX40_16025, BRX40_16225; sulfate adenylyltransferase subunit 2: BRX40_16020, BRX40_16220.
2) Adenylyl sulfate => 3'-Phosphoadenylyl sulfate. ATP + Adenylyl sulfate <=> ADP + 3'-Phosphoadenylyl sulfate (R00509, EC 2.7.1.25). Catalysed by bifunctional enzyme CysN/CysC: BRX40_16025, BRX40_16225.
3) 3'-Phosphoadenylyl sulfate => Sulfite. Thioredoxin + 3'-Phosphoadenylyl sulfate <=> Thioredoxin disulfide + Sulfite + Adenosine 3',5'-bisphosphate (R02021, EC 1.8.4.8). Catalysed by phosphoadenosine phosphosulfate reductase: BRX40_07610.
4) Sulfite => Hydrogen sulfide. Hydrogen sulfide + 3 NADP+ + 3 H2O <=> Sulfite + 3 NADPH + 3 H+ (R00858, EC 1.8.1.2). Catalysed by sulfite reductase (NADPH) hemoprotein beta-component: BRX40_07620.

Further reactions:
- Hydrogen sulfide => L-Cysteine. O-Acetyl-L-serine + Hydrogen sulfide <=> L-Cysteine + Acetate (R00897, EC 2.5.1.47). Catalysed by cysteine synthase: BRX40_18410, BRX40_19230.

Modules complete in this genome:
- Cysteine biosynthesis, serine => cysteine (M00021)
